A KEGG organism pathway
Organism: Chlamydia trachomatis RC-F(s)/342 (Prokaryotes > Bacteria > Chlamydiota > Chlamydia)
The steps and any description are KEGG's general ones. This genome's genes are matched to them by orthology.

## Reactions
* Thiamin diphosphate + 2-Oxobutanoate => 2-(alpha-Hydroxypropyl)thiamine diphosphate. 2-Oxobutanoate + Thiamin diphosphate <=> 2-(alpha-Hydroxypropyl)thiamine diphosphate + CO2 (R10996, EC 1.2.4.4). Catalysed by 2-oxoisovalerate dehydrogenase E1 component: CTRC342_01805.
* 2-(alpha-Hydroxypropyl)thiamine diphosphate + Enzyme N6-(lipoyl)lysine <=> Enzyme N6-(S-propyldihydrolipoyl)lysine + Thiamin diphosphate (R10997, EC 1.2.4.4). Catalysed by 2-oxoisovalerate dehydrogenase E1 component: CTRC342_01805.
* Enzyme N6-(dihydrolipoyl)lysine => Enzyme N6-(lipoyl)lysine. Enzyme N6-(dihydrolipoyl)lysine + NAD+ <=> Enzyme N6-(lipoyl)lysine + NADH + H+ (R07618, EC 1.8.1.4). Catalysed by dihydrolipoyl dehydrogenase: CTRC342_02975.
* Acetyl-CoA => Malonyl-CoA. ATP + Acetyl-CoA + HCO3- <=> ADP + Orthophosphate + Malonyl-CoA (R00742, EC 6.4.1.2). Catalysed by acetyl-CoA carboxylase, biotin carboxylase subunit: CTRC342_00660; acetyl-CoA carboxylase carboxyl transferase subunit alpha: CTRC342_01405; acetyl-CoA carboxylase carboxyl transferase subunit beta: CTRC342_01550; acetyl-CoA carboxylase biotin carboxyl carrier protein: CTRC342_00655.
* Succinate <=> Succinyl-CoA. ATP + Succinate + CoA <=> ADP + Orthophosphate + Succinyl-CoA (R00405, EC 6.2.1.5). Catalysed by succinyl-CoA synthetase alpha subunit: CTRC342_04595; succinyl-CoA synthetase beta subunit: sucC (CTRC342_04590).

The pathway described above: Propanoate metabolism - Chlamydia trachomatis RC-F(s)/342
KEGG pathway ctfs00640
Class: Metabolism > Carbohydrate metabolism
